Carbon metabolism - Streptomyces rubrolavendulae
KEGG pathway srn01200
Organism: Streptomyces rubrolavendulae (Prokaryotes > Bacteria > Actinomycetota > Streptomyces)
Derived from the reference map by orthology, which does not show that the pathway is active here.
Class: Pathway map

Carbon metabolism is the most basic aspect of life. This map presents an overall view of central carbon metabolism, where the number of carbons is shown for each compound denoted by a circle, excluding a cofactor (CoA, CoM, THF, or THMPT) that is replaced by an asterisk. The map contains carbon utilization pathways of glycolysis (map00010), pentose phosphate pathway (map00030), and citrate cycle (map00020), and six known carbon fixation pathways (map00710 and map00720) as well as some pathways of methane metabolism (map00680). The six carbon fixation pathways are: (1) reductive pentose phosphate cycle (Calvin cycle) in plants and cyanobacteria that perform oxygenic photosynthesis, (2) reductive citrate cycle in photosynthetic green sulfur bacteria and some chemolithoautotrophs, (3) 3-hydroxypropionate bi-cycle in photosynthetic green nonsulfur bacteria, two variants of 4-hydroxybutyrate pathways in Crenarchaeota called (4) hydroxypropionate-hydroxybutyrate cycle and (5) dicarboxylate-hydroxybutyrate cycle, and (6) reductive acetyl-CoA pathway in methanogenic bacteria.

Pentose phosphate pathway (Pentose phosphate cycle) (module M00004, complete in this genome)
Step 1: beta-D-Glucose 6-phosphate => D-Glucono-1,5-lactone 6-phosphate. beta-D-Glucose 6-phosphate + NADP+ <=> D-Glucono-1,5-lactone 6-phosphate + NADPH + H+ (R02736, EC 1.1.1.363, 1.1.1.49). Catalysed by glucose-6-phosphate 1-dehydrogenase: zwf (A4G23_01146). Alternatively: beta-D-Glucose 6-phosphate + NAD+ <=> D-Glucono-1,5-lactone 6-phosphate + NADH + H+ (R10907, EC 1.1.1.363). Catalysed by glucose-6-phosphate 1-dehydrogenase: zwf.
Step 2: D-Glucono-1,5-lactone 6-phosphate => 6-Phospho-D-gluconate. D-Glucono-1,5-lactone 6-phosphate + H2O <=> 6-Phospho-D-gluconate (R02035, EC 3.1.1.31). Catalysed by 6-phosphogluconolactonase: pgl_2 (A4G23_01148).
Step 3: 6-Phospho-D-gluconate => D-Ribulose 5-phosphate. 6-Phospho-D-gluconate + NADP+ <=> D-Ribulose 5-phosphate + CO2 + NADPH + H+ (R01528, EC 1.1.1.44). Catalysed by 6-phosphogluconate dehydrogenase: gnd (A4G23_02737). Alternatively: 6-Phospho-D-gluconate + NAD+ <=> D-Ribulose 5-phosphate + CO2 + NADH + H+ (R10221, EC 1.1.1.343). Catalysed by 6-phosphogluconate dehydrogenase: gnd.
Step 4: D-Ribulose 5-phosphate <=> D-Xylulose 5-phosphate (R01529, EC 5.1.3.1). Catalysed by ribulose-phosphate 3-epimerase: rpe (A4G23_00715).
Step 5: From the product of step 3: D-Ribulose 5-phosphate <=> D-Ribose 5-phosphate. D-Ribose 5-phosphate <=> D-Ribulose 5-phosphate (R01056, EC 5.3.1.6). Catalysed by ribose 5-phosphate isomerase B: rpiB (A4G23_01707).
Step 6: D-Ribose 5-phosphate + D-Xylulose 5-phosphate <=> Sedoheptulose 7-phosphate + D-Glyceraldehyde 3-phosphate. Sedoheptulose 7-phosphate + D-Glyceraldehyde 3-phosphate <=> D-Ribose 5-phosphate + D-Xylulose 5-phosphate (R01641, EC 2.2.1.1). Catalysed by transketolase: tkt_1 (A4G23_01144), tkt_2 (A4G23_04941).
Step 7: Sedoheptulose 7-phosphate + D-Glyceraldehyde 3-phosphate <=> D-Erythrose 4-phosphate + D-Fructose 6-phosphate (R08575, EC 2.2.1.2). Catalysed by transaldolase: tal_1 (A4G23_01145).
Step 8: D-Erythrose 4-phosphate + D-Xylulose 5-phosphate <=> D-Fructose 6-phosphate + D-Glyceraldehyde 3-phosphate. D-Fructose 6-phosphate + D-Glyceraldehyde 3-phosphate <=> D-Erythrose 4-phosphate + D-Xylulose 5-phosphate (R01067, EC 2.2.1.1). Catalysed by transketolase: tkt_1, tkt_2.
Step 9: D-Fructose 6-phosphate <=> alpha-D-Glucose 6-phosphate. alpha-D-Glucose 6-phosphate <=> D-Fructose 6-phosphate (R13199, EC 5.3.1.9). Catalysed by glucose-6-phosphate isomerase: pgi (A4G23_01152).
Step 10: alpha-D-Glucose 6-phosphate <=> beta-D-Glucose 6-phosphate (R02739, EC 5.3.1.9). Catalysed by glucose-6-phosphate isomerase: pgi.

Glycolysis (Embden-Meyerhof pathway), glucose => pyruvate (module M00001, complete in this genome)
Step 1: alpha-D-Glucose => alpha-D-Glucose 6-phosphate. ATP + alpha-D-Glucose <=> ADP + alpha-D-Glucose 6-phosphate (R01786, EC 2.7.1.2). Catalysed by glucokinase: nanK (A4G23_00336), glkA_1 (A4G23_01315), nagC_6 (A4G23_02447), glkA_2 (A4G23_04851). Alternatively: Polyphosphate + alpha-D-Glucose <=> Polyphosphate + alpha-D-Glucose 6-phosphate (R02189, EC 2.7.1.63). Catalysed by polyphosphate glucokinase: ppgK (A4G23_03702).
Step 2: alpha-D-Glucose 6-phosphate <=> D-Fructose 6-phosphate. Reaction R13199 (pgi), as in step 9 of module M00004.
Step 3: D-Fructose 6-phosphate => D-Fructose 1,6-bisphosphate. ATP + D-Fructose 6-phosphate <=> ADP + D-Fructose 1,6-bisphosphate (R00756, EC 2.7.1.11). Catalysed by ATP-dependent phosphofructokinase / diphosphate-dependent phosphofructokinase: pfp_1 (A4G23_00511), pfp_2 (A4G23_04008).
Step 4: D-Fructose 1,6-bisphosphate <=> Glycerone phosphate + D-Glyceraldehyde 3-phosphate (R01068, EC 4.1.2.13). Catalysed by fructose-bisphosphate aldolase, class II: fbaA (A4G23_02450), fba (A4G23_02950).
Step 5: Glycerone phosphate <=> D-Glyceraldehyde 3-phosphate. D-Glyceraldehyde 3-phosphate <=> Glycerone phosphate (R01015, EC 5.3.1.1). Catalysed by triosephosphate isomerase (TIM): tpiA (A4G23_01155).
Step 6: D-Glyceraldehyde 3-phosphate <=> 3-Phospho-D-glyceroyl phosphate. D-Glyceraldehyde 3-phosphate + Orthophosphate + NAD+ <=> 3-Phospho-D-glyceroyl phosphate + NADH + H+ (R01061, EC 1.2.1.12). Catalysed by glyceraldehyde 3-phosphate dehydrogenase (phosphorylating): gap (A4G23_00311), gap2 (A4G23_01157).
Step 7: 3-Phospho-D-glyceroyl phosphate <=> 3-Phospho-D-glycerate. ATP + 3-Phospho-D-glycerate <=> ADP + 3-Phospho-D-glyceroyl phosphate (R01512, EC 2.7.2.3). Catalysed by phosphoglycerate kinase: pgk (A4G23_01156).
Step 8: 3-Phospho-D-glycerate <=> 2-Phospho-D-glycerate. 2-Phospho-D-glycerate <=> 3-Phospho-D-glycerate (R01518, EC 5.4.2.11). Catalysed by 2,3-bisphosphoglycerate-dependent phosphoglycerate mutase: gpmA (A4G23_02489).
Step 9: 2-Phospho-D-glycerate <=> Phosphoenolpyruvate. 2-Phospho-D-glycerate <=> Phosphoenolpyruvate + H2O (R00658, EC 4.2.1.11). Catalysed by enolase 1/2/3: eno (A4G23_02119).
Step 10: Phosphoenolpyruvate => Pyruvate. ATP + Pyruvate <=> ADP + Phosphoenolpyruvate (R00200, EC 2.7.1.40). Catalysed by pyruvate kinase: pyk_1 (A4G23_01204), pyk_2 (A4G23_04005).

Citrate cycle (TCA cycle, Krebs cycle) (module M00009, complete in this genome)
Step 1: Acetyl-CoA + Oxaloacetate <=> Citrate. Citrate + CoA <=> Acetyl-CoA + H2O + Oxaloacetate (R00351, EC 2.3.3.1). Catalysed by citrate synthase: gltA2 (A4G23_01787), citA (A4G23_02343).
Step 2: Citrate => Isocitrate. Citrate <=> cis-Aconitate + H2O (R01325, EC 4.2.1.3). Catalysed by aconitate hydratase: acnA (A4G23_04626). Then: Isocitrate <=> cis-Aconitate + H2O (R01900, EC 4.2.1.3). Catalysed by aconitate hydratase: acnA. Alternatively: Citrate <=> Isocitrate (R01324, EC 4.2.1.3). Catalysed by aconitate hydratase: acnA.
Step 3: Isocitrate => 2-Oxoglutarate. Isocitrate + NADP+ <=> Oxalosuccinate + NADPH + H+ (R01899, EC 1.1.1.42). Catalysed by isocitrate dehydrogenase: icd (A4G23_05108). Then: Oxalosuccinate <=> 2-Oxoglutarate + CO2 (R00268, EC 1.1.1.42). Catalysed by isocitrate dehydrogenase: icd. Alternatively: Isocitrate + NADP+ <=> 2-Oxoglutarate + CO2 + NADPH + H+ (R00267, EC 1.1.1.42). Catalysed by isocitrate dehydrogenase: icd.
Step 4: 2-Oxoglutarate + Enzyme N6-(lipoyl)lysine => [Dihydrolipoyllysine-residue succinyltransferase] S-succinyldihydrolipoyllysine. 2-Oxoglutarate + Thiamin diphosphate <=> 3-Carboxy-1-hydroxypropyl-ThPP + CO2 (R00621, EC 1.2.4.2). Catalysed by multifunctional 2-oxoglutarate metabolism enzyme: kgd (A4G23_03892). Then: 3-Carboxy-1-hydroxypropyl-ThPP + Enzyme N6-(lipoyl)lysine <=> [Dihydrolipoyllysine-residue succinyltransferase] S-succinyldihydrolipoyllysine + Thiamin diphosphate (R03316, EC 1.2.4.2). Catalysed by multifunctional 2-oxoglutarate metabolism enzyme: kgd. Alternatively: 2-Oxoglutarate + Enzyme N6-(lipoyl)lysine <=> [Dihydrolipoyllysine-residue succinyltransferase] S-succinyldihydrolipoyllysine + CO2 (R01700, EC 1.2.4.2). Catalysed by multifunctional 2-oxoglutarate metabolism enzyme: kgd.
Step 5: [Dihydrolipoyllysine-residue succinyltransferase] S-succinyldihydrolipoyllysine => Succinyl-CoA + Enzyme N6-(dihydrolipoyl)lysine. Succinyl-CoA + Enzyme N6-(dihydrolipoyl)lysine <=> CoA + [Dihydrolipoyllysine-residue succinyltransferase] S-succinyldihydrolipoyllysine (R02570, EC 2.3.1.61). Catalysed by multifunctional 2-oxoglutarate metabolism enzyme: kgd.
Step 6: Enzyme N6-(dihydrolipoyl)lysine => Enzyme N6-(lipoyl)lysine. Enzyme N6-(dihydrolipoyl)lysine + NAD+ <=> Enzyme N6-(lipoyl)lysine + NADH + H+ (R07618, EC 1.8.1.4). Catalysed by dihydrolipoyl dehydrogenase: pdhD (A4G23_01363), lpdC (A4G23_02801).
- Alternative to steps 4-5: 2-Oxoglutarate <=> Succinyl-CoA. 2 Reduced ferredoxin + Succinyl-CoA + CO2 + 2 H+ <=> 2 Oxidized ferredoxin + 2-Oxoglutarate + CoA (R01197, EC 1.2.7.11, 1.2.7.3). Catalysed by 2-oxoglutarate/2-oxoacid ferredoxin oxidoreductase subunit alpha: korA (A4G23_03280); 2-oxoglutarate/2-oxoacid ferredoxin oxidoreductase subunit beta: korB (A4G23_03279).
Step 7: Succinyl-CoA <=> Succinate. ATP + Succinate + CoA <=> ADP + Orthophosphate + Succinyl-CoA (R00405, EC 6.2.1.5). Catalysed by succinyl-CoA synthetase alpha subunit: sucD (A4G23_03480); succinyl-CoA synthetase beta subunit: sucC (A4G23_03479).
Step 8: Succinate <=> Fumarate. Quinone + Succinate <=> Hydroquinone + Fumarate (R02164, EC 1.3.5.1). Catalysed by succinate dehydrogenase flavoprotein subunit: sdhA (A4G23_03521), frdA (A4G23_05234); succinate dehydrogenase iron-sulfur subunit: sdhB (A4G23_03520), frdB (A4G23_05235); succinate dehydrogenase cytochrome b subunit: A4G23_03523, A4G23_05233; succinate dehydrogenase membrane anchor subunit: A4G23_03522.
Step 9: Fumarate <=> (S)-Malate. (S)-Malate <=> Fumarate + H2O (R01082, EC 4.2.1.2). Catalysed by fumarate hydratase, class I: fumB (A4G23_03697); fumarate hydratase, class II: fumC (A4G23_03695).
Step 10: (S)-Malate <=> Oxaloacetate. (S)-Malate + NAD+ <=> Oxaloacetate + NADH + H+ (R00342, EC 1.1.1.37). Catalysed by malate dehydrogenase: mdh (A4G23_03498).

Glycine cleavage system (module M00621, complete in this genome)
Step 1: Glycine + Lipoylprotein <=> [Protein]-S8-aminomethyldihydrolipoyllysine + CO2 (R03425, EC 1.4.4.2). Catalysed by glycine cleavage system P protein (glycine dehydrogenase): gcvP (A4G23_00625).
Step 2: [Protein]-S8-aminomethyldihydrolipoyllysine + Tetrahydrofolate <=> Dihydrolipoylprotein + 5,10-Methylenetetrahydrofolate + Ammonia (R04125, EC 2.1.2.10). Catalysed by glycine cleavage system T protein (aminomethyltransferase): gcvT (A4G23_04041).
Step 3: Dihydrolipoylprotein => Lipoylprotein. Dihydrolipoylprotein + NAD+ <=> Lipoylprotein + NADH + H+ (R03815, EC 1.8.1.4). Catalysed by dihydrolipoyl dehydrogenase: pdhD, lpdC.
Step 4: From the substrate of step 2: Glycine + Tetrahydrofolate => Ammonia + 5,10-Methylenetetrahydrofolate. Glycine + Tetrahydrofolate + NAD+ <=> 5,10-Methylenetetrahydrofolate + Ammonia + CO2 + NADH + H+ (R01221, EC 1.4.1.27). Catalysed by glycine cleavage system P protein (glycine dehydrogenase): gcvP; dihydrolipoyl dehydrogenase: pdhD, lpdC; glycine cleavage system T protein (aminomethyltransferase): gcvT; glycine cleavage system H protein: gcvH (A4G23_04040).

Serine biosynthesis, glycerate-3P => serine (module M00020, complete in this genome)
Step 1: 3-Phospho-D-glycerate => 3-Phosphonooxypyruvate. 3-Phospho-D-glycerate + NAD+ <=> 3-Phosphonooxypyruvate + NADH + H+ (R01513, EC 1.1.1.95). Catalysed by D-3-phosphoglycerate dehydrogenase / 2-oxoglutarate reductase: serA (A4G23_04076).
Step 2: 3-Phosphonooxypyruvate => O-Phospho-L-serine. O-Phospho-L-serine + 2-Oxoglutarate <=> 3-Phosphonooxypyruvate + L-Glutamate (R04173, EC 2.6.1.52). Catalysed by phosphoserine aminotransferase: serC (A4G23_02358).
Step 3: O-Phospho-L-serine => L-Serine. O-Phospho-L-serine + H2O <=> L-Serine + Orthophosphate (R00582, EC 3.1.3.3). Catalysed by phosphoserine phosphatase: serB (A4G23_01035).

Phosphate acetyltransferase-acetate kinase pathway, acetyl-CoA => acetate (module M00579, complete in this genome)
Step 1: Acetyl-CoA <=> Acetyl phosphate. Acetyl-CoA + Orthophosphate <=> CoA + Acetyl phosphate (R00230, EC 2.3.1.8). Catalysed by phosphate acetyltransferase: pta (A4G23_04007).
Step 2: Acetyl phosphate <=> Acetate. ATP + Acetate <=> ADP + Acetyl phosphate (R00315, EC 2.7.2.1). Catalysed by acetate kinase: ackA (A4G23_04006).

Reductive pentose phosphate cycle (Calvin cycle) (module M00165, partly present)
Step 1: CO2 + D-Ribulose 1,5-bisphosphate => 3-Phospho-D-glycerate. Reaction R00024. No gene is listed for this step.
Step 2: 3-Phospho-D-glycerate <=> 3-Phospho-D-glyceroyl phosphate. Reaction R01512 (pgk), as in step 7 of module M00001.
Step 3: 3-Phospho-D-glyceroyl phosphate <=> D-Glyceraldehyde 3-phosphate. Reaction R01061 (gap, gap2), as in step 6 of module M00001.
Step 4: D-Glyceraldehyde 3-phosphate <=> Glycerone phosphate. Reaction R01015 (tpiA), as in step 5 of module M00001.
Step 5: D-Glyceraldehyde 3-phosphate + Glycerone phosphate <=> D-Fructose 1,6-bisphosphate. Reaction R01068 (fbaA, fba), as in step 4 of module M00001.
Step 6: D-Fructose 1,6-bisphosphate => D-Fructose 6-phosphate. D-Fructose 1,6-bisphosphate + H2O <=> D-Fructose 6-phosphate + Orthophosphate (R00762, EC 3.1.3.11). Catalysed by fructose-1,6-bisphosphatase II: glpX (A4G23_03700).
Step 7: D-Fructose 6-phosphate + D-Glyceraldehyde 3-phosphate <=> D-Erythrose 4-phosphate + D-Xylulose 5-phosphate. Reaction R01067 (tkt_1, tkt_2), as in step 8 of module M00004.
Step 8: D-Erythrose 4-phosphate + Glycerone phosphate => Sedoheptulose 1,7-bisphosphate. Sedoheptulose 1,7-bisphosphate <=> Glycerone phosphate + D-Erythrose 4-phosphate (R01829, EC 4.1.2.13). Catalysed by fructose-bisphosphate aldolase, class II: fbaA, fba.
Step 9: From the product of step 7: D-Erythrose 4-phosphate + D-Fructose 6-phosphate <=> Sedoheptulose 7-phosphate + D-Glyceraldehyde 3-phosphate. Reaction R08575 (tal_1), as in step 7 of module M00004.
Step 10: From the product of step 8: Sedoheptulose 1,7-bisphosphate => Sedoheptulose 7-phosphate. Reaction R01845. No gene is listed for this step.
Step 11: Sedoheptulose 7-phosphate + D-Glyceraldehyde 3-phosphate <=> D-Ribose 5-phosphate + D-Xylulose 5-phosphate. Reaction R01641 (tkt_1, tkt_2), as in step 6 of module M00004.
Step 12: D-Ribose 5-phosphate <=> D-Ribulose 5-phosphate. Reaction R01056 (rpiB), as in step 5 of module M00004.
Step 13: From the product of step 11: D-Xylulose 5-phosphate <=> D-Ribulose 5-phosphate. Reaction R01529 (rpe), as in step 4 of module M00004.
Step 14: D-Ribulose 5-phosphate => D-Ribulose 1,5-bisphosphate. Reaction R01523. No gene is listed for this step.

Reductive citrate cycle (Arnon-Buchanan cycle) (module M00173, partly present)
Step 1: Acetyl-CoA <=> Pyruvate. 2 Reduced ferredoxin + Acetyl-CoA + CO2 + 2 H+ <=> 2 Oxidized ferredoxin + Pyruvate + CoA (R01196, EC 1.2.7.11). Catalysed by 2-oxoglutarate/2-oxoacid ferredoxin oxidoreductase subunit alpha: korA; 2-oxoglutarate/2-oxoacid ferredoxin oxidoreductase subunit beta: korB.
Step 2: Pyruvate => Phosphoenolpyruvate. ATP + Pyruvate + Orthophosphate <=> AMP + Phosphoenolpyruvate + Diphosphate (R00206, EC 2.7.9.1). Catalysed by pyruvate, orthophosphate dikinase: ppdK_1 (A4G23_00258), ppdK_2 (A4G23_01589).
Step 3: Phosphoenolpyruvate => Oxaloacetate. Orthophosphate + Oxaloacetate <=> H2O + Phosphoenolpyruvate + CO2 (R00345, EC 4.1.1.31). Catalysed by phosphoenolpyruvate carboxylase: ppc (A4G23_02157).
Step 4: Oxaloacetate <=> (S)-Malate. Reaction R00342 (mdh), as in step 10 of module M00009.
Step 5: (S)-Malate <=> Fumarate. Reaction R01082 (fumB, fumC), as in step 9 of module M00009.
Step 6: Fumarate <=> Succinate. Reaction R02164 (sdhA, frdA, sdhB, frdB, A4G23_03523, A4G23_05233, A4G23_03522), as in step 8 of module M00009.
Step 7: Succinate <=> Succinyl-CoA. Reaction R00405 (sucD, sucC), as in step 7 of module M00009.
Step 8: Succinyl-CoA <=> 2-Oxoglutarate. Reaction R01197 (korA, korB), as in the alternative to steps 4-5 of module M00009.
Step 9: 2-Oxoglutarate <=> Isocitrate. Reaction R00267 (icd), as in step 3 of module M00009.
Step 10: Isocitrate => cis-Aconitate. Reaction R01900 (acnA), as in step 2 of module M00009.
Step 11: cis-Aconitate => Citrate. Reaction R01325 (acnA), as in step 2 of module M00009.
Step 12: Citrate => (3S)-Citryl-CoA. Reaction R01322. No gene is listed for this step.
Step 13: (3S)-Citryl-CoA => Oxaloacetate + Acetyl-CoA. Reaction R00354. No gene is listed for this step.

Semi-phosphorylative Entner-Doudoroff pathway, gluconate => glycerate-3P (module M00308, partly present)
Step 1: D-Gluconic acid => 2-Dehydro-3-deoxy-D-gluconate. Reaction R01538. No gene is listed for this step.
Step 2: 2-Dehydro-3-deoxy-D-gluconate => 2-Dehydro-3-deoxy-6-phospho-D-gluconate. ATP + 2-Dehydro-3-deoxy-D-gluconate <=> ADP + 2-Dehydro-3-deoxy-6-phospho-D-gluconate (R01541, EC 2.7.1.45). Catalysed by 2-dehydro-3-deoxygluconokinase: kdgK_2 (A4G23_03659).
Step 3: 2-Dehydro-3-deoxy-6-phospho-D-gluconate <=> D-Glyceraldehyde 3-phosphate + Pyruvate (R05605, EC 4.1.2.14). Catalysed by 2-dehydro-3-deoxyphosphogluconate aldolase / (4S)-4-hydroxy-2-oxoglutarate aldolase: eda (A4G23_01449).
Step 4: D-Glyceraldehyde 3-phosphate <=> 3-Phospho-D-glyceroyl phosphate. Reaction R01061 (gap, gap2), as in step 6 of module M00001.
Step 5: 3-Phospho-D-glyceroyl phosphate <=> 3-Phospho-D-glycerate. Reaction R01512 (pgk), as in step 7 of module M00001.

Propanoyl-CoA metabolism, propanoyl-CoA => succinyl-CoA (module M00741, partly present)
Step 1: Propanoyl-CoA => (S)-Methylmalonyl-CoA. ATP + Propanoyl-CoA + HCO3- <=> ADP + Orthophosphate + (S)-Methylmalonyl-CoA (R01859, EC 6.4.1.3). Catalysed by acetyl-CoA/propionyl-CoA/long-chain acyl-CoA carboxylase, biotin carboxylase, biotin carboxyl carrier protein: accC (A4G23_03612); propionyl-CoA/long-chain acyl-CoA carboxylase carboxyl transferase subunit: accD5_2 (A4G23_03617); acyl-CoA carboxylase epsilon subunit: A4G23_03616.
Step 2: (S)-Methylmalonyl-CoA => (R)-Methylmalonyl-CoA. (R)-Methylmalonyl-CoA <=> (S)-Methylmalonyl-CoA (R02765, EC 5.1.99.1). Catalysed by methylmalonyl-CoA/ethylmalonyl-CoA epimerase: A4G23_03986.
Step 3: (R)-Methylmalonyl-CoA <=> Succinyl-CoA (R00833, EC 5.4.99.2). Catalysed by methylmalonyl-CoA mutase, N-terminal domain: scpA_3 (A4G23_03551).

Further reactions
- Acetyl-CoA => Malonyl-CoA. ATP + Acetyl-CoA + HCO3- <=> ADP + Orthophosphate + Malonyl-CoA (R00742, EC 6.4.1.2). Catalysed by acetyl-CoA/propionyl-CoA/long-chain acyl-CoA carboxylase, biotin carboxylase, biotin carboxyl carrier protein: accC.
- 3-Hydroxypropionyl-CoA => Propenoyl-CoA. 3-Hydroxypropionyl-CoA <=> Propenoyl-CoA + H2O (R03045, EC 4.2.1.17). Catalysed by 3-hydroxyacyl-CoA dehydrogenase / enoyl-CoA hydratase / 3-hydroxybutyryl-CoA epimerase: fadJ_2 (A4G23_05010).
- Crotonoyl-CoA <=> (S)-3-Hydroxybutanoyl-CoA. (S)-3-Hydroxybutanoyl-CoA <=> Crotonoyl-CoA + H2O (R03026, EC 4.2.1.17). Catalysed by 3-hydroxyacyl-CoA dehydrogenase / enoyl-CoA hydratase / 3-hydroxybutyryl-CoA epimerase: fadJ_2.
- (S)-3-Hydroxybutanoyl-CoA <=> Acetoacetyl-CoA. (S)-3-Hydroxybutanoyl-CoA + NAD+ <=> Acetoacetyl-CoA + NADH + H+ (R01975, EC 1.1.1.35). Catalysed by 3-hydroxyacyl-CoA dehydrogenase / enoyl-CoA hydratase / 3-hydroxybutyryl-CoA epimerase: fadJ_2.
- Acetoacetyl-CoA <=> Acetyl-CoA. 2 Acetyl-CoA <=> CoA + Acetoacetyl-CoA (R00238, EC 2.3.1.9). Catalysed by acetyl-CoA C-acetyltransferase: thlA (A4G23_02103), A4G23_03987, fadA (A4G23_05009).
- (2S)-Ethylmalonyl-CoA <=> (2R)-Ethylmalonyl-CoA (R09979, EC 5.1.99.1). Catalysed by methylmalonyl-CoA/ethylmalonyl-CoA epimerase: A4G23_03986.
- (2R)-Ethylmalonyl-CoA <=> (2S)-Methylsuccinyl-CoA (R09292, EC 5.4.99.63). Catalysed by ethylmalonyl-CoA mutase: scpA_5 (A4G23_04916).
- Hydrogen peroxide => Oxygen. 2 Hydrogen peroxide <=> Oxygen + 2 H2O (R00009, EC 1.11.1.6). Catalysed by catalase: katA (A4G23_00204), bca (A4G23_03826), katE (A4G23_04641).
- Glycine => L-Serine. 5,10-Methylenetetrahydrofolate + Glycine + H2O <=> Tetrahydrofolate + L-Serine (R00945, EC 2.1.2.1). Catalysed by glycine hydroxymethyltransferase: glyA_1 (A4G23_03510), glyA_2 (A4G23_03956), glyA2 (A4G23_04039).
- (S)-Malate <=> Pyruvate. (S)-Malate + NAD+ <=> Pyruvate + CO2 + NADH + H+ (R00214, EC 1.1.1.38). Catalysed by malate dehydrogenase (oxaloacetate-decarboxylating): A4G23_01974, A4G23_03880.
- Acetate => Acetyl-CoA. ATP + Acetate + CoA <=> AMP + Diphosphate + Acetyl-CoA (R00235, EC 6.2.1.1). Catalysed by acetyl-CoA synthetase: acsA_2 (A4G23_03024), acsA_3 (A4G23_04825).
- 10-Formyltetrahydrofolate => 5,10-Methenyltetrahydrofolate. 5,10-Methenyltetrahydrofolate + H2O <=> 10-Formyltetrahydrofolate + H+ (R01655, EC 3.5.4.9). Catalysed by methylenetetrahydrofolate dehydrogenase (NADP+) / methenyltetrahydrofolate cyclohydrolase: folD_1 (A4G23_03495), folD_2 (A4G23_05433).
- 5,10-Methenyltetrahydrofolate => 5,10-Methylenetetrahydrofolate. 5,10-Methylenetetrahydrofolate + NADP+ <=> 5,10-Methenyltetrahydrofolate + NADPH (R01220, EC 1.5.1.5). Catalysed by methylenetetrahydrofolate dehydrogenase (NADP+) / methenyltetrahydrofolate cyclohydrolase: folD_1, folD_2.
- 5,10-Methylenetetrahydrofolate => 5-Methyltetrahydrofolate. 5-Methyltetrahydrofolate + NAD+ <=> 5,10-Methylenetetrahydrofolate + NADH + H+ (R07168, EC 1.5.1.54). Catalysed by methylenetetrahydrofolate reductase (NADH): metF (A4G23_01293).
- 3-Oxopropanoate => Acetyl-CoA. 3-Oxopropanoate + CoA + NAD+ <=> Acetyl-CoA + CO2 + NADH + H+ (R00705, EC 1.2.1.18, 1.2.1.27). Catalysed by malonate-semialdehyde dehydrogenase (acetylating) / methylmalonate-semialdehyde dehydrogenase: mmsA (A4G23_01783).
- 3-Oxopropanoate => Acetyl-CoA. 3-Oxopropanoate + CoA + NADP+ <=> Acetyl-CoA + CO2 + NADPH + H+ (R00706, EC 1.2.1.18). Catalysed by malonate-semialdehyde dehydrogenase (acetylating) / methylmalonate-semialdehyde dehydrogenase: mmsA.
- O-Acetyl-L-serine + Hydrogen sulfide => L-Cysteine. O-Acetyl-L-serine + Hydrogen sulfide <=> L-Cysteine + Acetate (R00897, EC 2.5.1.47). Catalysed by cysteine synthase: sbnA_1 (A4G23_00368).
- D-Ribose 5-phosphate <=> 5-Phospho-alpha-D-ribose 1-diphosphate. ATP + D-Ribose 5-phosphate <=> AMP + 5-Phospho-alpha-D-ribose 1-diphosphate (R01049, EC 2.7.6.1). Catalysed by ribose-phosphate pyrophosphokinase: prs_1 (A4G23_02152), prs_2 (A4G23_04737).
- L-Glutamate => L-threo-3-Methylaspartate. L-threo-3-Methylaspartate <=> L-Glutamate (R00262, EC 5.4.99.1). Catalysed by methylaspartate mutase sigma subunit: A4G23_02371; methylaspartate mutase epsilon subunit: mutE (A4G23_02370).
- (Z)-But-2-ene-1,2,3-tricarboxylate <=> (2S,3R)-3-Hydroxybutane-1,2,3-tricarboxylate. (2S,3R)-3-Hydroxybutane-1,2,3-tricarboxylate <=> (Z)-But-2-ene-1,2,3-tricarboxylate + H2O (R04425, EC 4.2.1.99). Catalysed by aconitate hydratase A / 2-methylisocitrate dehydratase: acnA.
- Pyruvate => Acetyl-CoA. Pyruvate + CoA + NAD+ <=> Acetyl-CoA + CO2 + NADH + H+ (R00209, EC 1.2.1.104). Catalysed by pyruvate dehydrogenase E1 component: aceE_1 (A4G23_01366), aceE_2 (A4G23_01514); dihydrolipoyl dehydrogenase: pdhD, lpdC.
- Crotonoyl-CoA => Butanoyl-CoA. Butanoyl-CoA + NADP+ <=> Crotonoyl-CoA + NADPH + H+ (R09738, EC 1.3.1.86). Catalysed by crotonyl-CoA reductase: ccr (A4G23_04917).
- (S)-3-Hydroxybutanoyl-CoA <=> Acetoacetyl-CoA. (S)-3-Hydroxybutanoyl-CoA + NADP+ <=> Acetoacetyl-CoA + NADPH + H+ (R01976, EC 1.1.1.157). Catalysed by 3-hydroxybutyryl-CoA dehydrogenase: fadB2_1 (A4G23_00835), paaH (A4G23_02694), fadB2_2 (A4G23_03973), mmgB (A4G23_04919).
- 2-Oxoglutarate => Succinyl-CoA. 2-Oxoglutarate + CoA + NAD+ <=> Succinyl-CoA + CO2 + NADH + H+ (R08549, EC 1.2.1.105). Catalysed by dihydrolipoyl dehydrogenase: pdhD, lpdC; multifunctional 2-oxoglutarate metabolism enzyme: kgd.
- alpha-D-Glucose 6-phosphate <=> beta-D-Fructose 6-phosphate (R02740, EC 5.3.1.9). Catalysed by glucose-6-phosphate isomerase: pgi.
- L-Serine => Ammonia + Pyruvate. L-Serine <=> Pyruvate + Ammonia (R00220, EC 4.3.1.17, 4.3.1.19). Catalysed by L-serine dehydratase: sdaA (A4G23_04038); threonine dehydratase: psdht (A4G23_02311), tdcB (A4G23_03637).
- Formate => CO2. Formate + NAD+ <=> H+ + CO2 + NADH (R00519, EC 1.17.1.9). Catalysed by formate dehydrogenase major subunit: A4G23_05163.
- D-Gluconic acid => 6-Phospho-D-gluconate. ATP + D-Gluconic acid <=> ADP + 6-Phospho-D-gluconate (R01737, EC 2.7.1.12). Catalysed by gluconokinase: gntK_1 (A4G23_00918), gntK_2 (A4G23_05156).
- Formaldehyde => Formate. S-(Hydroxymethyl)glutathione + NAD+ <=> S-Formylglutathione + NADH + H+ (R06983, EC 1.1.1.284). Catalysed by S-(hydroxymethyl)glutathione dehydrogenase / alcohol dehydrogenase: A4G23_00949.

Other genes on the map
- A4G23_05153: D-arabitol-phosphate dehydrogenase [K22969; EC 1.1.1.47]

Modules complete in this genome
- Serine biosynthesis, glycerate-3P => serine (M00020)
- Citrate cycle, first carbon oxidation, oxaloacetate => 2-oxoglutarate (M00010)
- Citrate cycle, second carbon oxidation, 2-oxoglutarate => oxaloacetate (M00011)
- Glycolysis, core module involving three-carbon compounds (M00002)
- Pentose phosphate pathway (Pentose phosphate cycle) (M00004)
- PRPP biosynthesis, ribose-5P => PRPP (M00005)
- Pentose phosphate pathway, oxidative phase, glucose-6P => ribulose-5P (M00006)
- Glycolysis (Embden-Meyerhof pathway), glucose => pyruvate (M00001)
- Pentose phosphate pathway, non-oxidative phase, fructose-6P => ribose-5P (M00007)
- Citrate cycle (TCA cycle, Krebs cycle) (M00009)
- Glycine cleavage system (M00621)
- Phosphate acetyltransferase-acetate kinase pathway, acetyl-CoA => acetate (M00579)
- CAM (Crassulacean acid metabolism), dark (M00168)
